One subsystem of AGORA2 Eubacterium hallii DSM 3353, a genome-scale metabolic model of Eubacterium hallii DSM 3353, version 2.01: 100 reactions and 11 genes.

reaction | equation | compartment | EC | gene rule | PMID
3-oxoacyl-[acyl-carrier-protein] synthase (n-C10:0) | H+ + Malonyl-[acyl-carrier protein] + Octanoyl-ACP (n-C8:0ACP) → 3-Oxodecanoyl-[acyl-carrier protein] + acyl carrier protein + CO2 | cytosol | 2.3.1.41 | 411469.3.peg.1950 and 411469.3.peg.1955 | -
3-oxoacyl-[acyl-carrier-protein] reductase (n-C10:0) | 3-Oxodecanoyl-[acyl-carrier protein] + H+ + NADPH ⇌ (R)-3-Hydroxydecanoyl-[acyl-carrier protein] + NADP+ | cytosol | 1.1.1.100 | 411469.3.peg.1581 or 411469.3.peg.1764 or 411469.3.peg.1954 or 411469.3.peg.56 | -
3-hydroxyacyl-[acyl-carrier-protein] dehydratase (n-C10:0) | (R)-3-Hydroxydecanoyl-[acyl-carrier protein] → H2O + trans-Dec-2-enoyl-[acyl-carrier protein] | cytosol | 4.2.1.59 | 411469.3.peg.1957 | -
10-methyl-undecanoyl-ACPmalonyl-[acyl-carrier-protein] C-acyltransferase (decarboxylating) | 10-methyl-undecanoyl-ACP + H+ + Malonyl-[acyl-carrier protein] → 12-methyl-3-oxo-tridecanoyl-ACP + acyl carrier protein + CO2 | cytosol | 2.3.1.41 | 411469.3.peg.1950 and 411469.3.peg.1955 | -
12-methyl-3-oxo-tridecanoyl-ACPNADP+ oxidoreductase | 12-methyl-3-oxo-tridecanoyl-ACP + H+ + NADPH ⇌ 12-methyl-3-hydroxy-tridecanoyl-ACP + NADP+ | cytosol | 1.1.1.100 | 411469.3.peg.1581 or 411469.3.peg.1764 or 411469.3.peg.1954 or 411469.3.peg.56 | -
12-methyl-3-hydroxy-tridecanoyl-ACP hydro-lyase | 12-methyl-3-hydroxy-tridecanoyl-ACP → 12-methyl-trans-tridec-2-enoyl-ACP + H2O | cytosol | 4.2.1.59 | 411469.3.peg.1957 | -
10-methyl-dodecanoyl-ACPmalonyl-[acyl-carrier-protein] C-acyltransferase (decarboxylating) | 10-methyl-dodecanoyl-ACP + H+ + Malonyl-[acyl-carrier protein] → 12-methyl-3-oxo-tetra-decanoyl-ACP + acyl carrier protein + CO2 | cytosol | 2.3.1.41 | 411469.3.peg.1950 and 411469.3.peg.1955 | -
12-methyl-3-oxo-tetra-decanoyl-ACPNADP+ oxidoreductase | 12-methyl-3-oxo-tetra-decanoyl-ACP + H+ + NADPH ⇌ 12-methyl-3-hydroxy-tetra-decanoyl-ACP + NADP+ | cytosol | 1.1.1.100 | 411469.3.peg.1581 or 411469.3.peg.1764 or 411469.3.peg.1954 or 411469.3.peg.56 | -
12-methyl-3-hydroxy-tetra-decanoyl-ACP hydro-lyase | 12-methyl-3-hydroxy-tetra-decanoyl-ACP → 12-methyl-trans-tetra-dec-2-enoyl-ACP + H2O | cytosol | 4.2.1.59 | 411469.3.peg.1957 | -
11-methyl-dodecanoyl-ACPmalonyl-[acyl-carrier-protein] C-acyltransferase (decarboxylating) | 11-methyl-dodecanoyl-ACP + H+ + Malonyl-[acyl-carrier protein] → 13-methyl-3-oxo-tetra-decanoyl-ACP + acyl carrier protein + CO2 | cytosol | 2.3.1.41 | 411469.3.peg.1950 and 411469.3.peg.1955 | -
13-methyl-3-oxo-tetra-decanoyl-ACPNADP+ oxidoreductase | 13-methyl-3-oxo-tetra-decanoyl-ACP + H+ + NADPH ⇌ 13-methyl-3-hydroxy-tetra-decanoyl-ACP + NADP+ | cytosol | 1.1.1.100 | 411469.3.peg.1581 or 411469.3.peg.1764 or 411469.3.peg.1954 or 411469.3.peg.56 | -
13-methyl-3-hydroxy-tetra-decanoyl-ACP hydro-lyase | 13-methyl-3-hydroxy-tetra-decanoyl-ACP → 13-methyl-trans-tetra-dec-2-enoyl-ACP + H2O | cytosol | 4.2.1.59 | 411469.3.peg.1957 | -
3-oxoacyl-[acyl-carrier-protein] synthase (n-C12:0) | Decanoyl-ACP (n-C10:0ACP) + H+ + Malonyl-[acyl-carrier protein] → 3-Oxododecanoyl-[acyl-carrier protein] + acyl carrier protein + CO2 | cytosol | 2.3.1.41 | 411469.3.peg.1950 and 411469.3.peg.1955 | -
3-oxoacyl-[acyl-carrier-protein] reductase (n-C12:0) | 3-Oxododecanoyl-[acyl-carrier protein] + H+ + NADPH ⇌ (R)-3-Hydroxydodecanoyl-[acyl-carrier protein] + NADP+ | cytosol | 1.1.1.100 | 411469.3.peg.1581 or 411469.3.peg.1764 or 411469.3.peg.1954 or 411469.3.peg.56 | -
3-hydroxyacyl-[acyl-carrier-protein] dehydratase (n-C12:0) | (R)-3-Hydroxydodecanoyl-[acyl-carrier protein] → H2O + trans-Dodec-2-enoyl-[acyl-carrier protein] | cytosol | 4.2.1.59 | 411469.3.peg.1957 | -
12-methyl-tridecanoyl-ACPmalonyl-[acyl-carrier-protein] C-acyltransferase (decarboxylating) | 12-methyl-tridecanoyl-ACP + H+ + Malonyl-[acyl-carrier protein] → 14-methyl-3-oxo-pentadecanoyl-ACP + acyl carrier protein + CO2 | cytosol | 2.3.1.41 | 411469.3.peg.1950 and 411469.3.peg.1955 | -
14-methyl-3-oxo-pentadecanoyl-ACPNADP+ oxidoreductase | 14-methyl-3-oxo-pentadecanoyl-ACP + H+ + NADPH ⇌ 14-methyl-3-hydroxy-pentadecanoyl-ACP + NADP+ | cytosol | 1.1.1.100 | 411469.3.peg.1581 or 411469.3.peg.1764 or 411469.3.peg.1954 or 411469.3.peg.56 | -
14-methyl-3-hydroxy-pentadecanoyl-ACP hydro-lyase | 14-methyl-3-hydroxy-pentadecanoyl-ACP → 14-methyl-trans-pentadec-2-enoyl-ACP + H2O | cytosol | 4.2.1.59 | 411469.3.peg.1957 | -
12-methyl-tetra-decanoyl-ACPmalonyl-[acyl-carrier-protein] C-acyltransferase (decarboxylating) | 12-methyl-tetra-decanoyl-ACP + H+ + Malonyl-[acyl-carrier protein] → 14-methyl-3-oxo-hexa-decanoyl-ACP + acyl carrier protein + CO2 | cytosol | 2.3.1.41 | 411469.3.peg.1950 and 411469.3.peg.1955 | -
14-methyl-3-oxo-hexa-decanoyl-ACPNADP+ oxidoreductase | 14-methyl-3-oxo-hexa-decanoyl-ACP + H+ + NADPH ⇌ 14-methyl-3-hydroxy-hexa-decanoyl-ACP + NADP+ | cytosol | 1.1.1.100 | 411469.3.peg.1581 or 411469.3.peg.1764 or 411469.3.peg.1954 or 411469.3.peg.56 | -
14-methyl-3-hydroxy-hexa-decanoyl-ACP hydro-lyase | 14-methyl-3-hydroxy-hexa-decanoyl-ACP → 14-methyl-trans-hexa-dec-2-enoyl-ACP + H2O | cytosol | 4.2.1.59 | 411469.3.peg.1957 | -
13-methyl-tetra-decanoyl-ACPmalonyl-[acyl-carrier-protein] C-acyltransferase (decarboxylating) | 13-methyl-tetra-decanoyl-ACP + H+ + Malonyl-[acyl-carrier protein] → 15-methyl-3-oxo-hexa-decanoyl-ACP + acyl carrier protein + CO2 | cytosol | 2.3.1.41 | 411469.3.peg.1950 and 411469.3.peg.1955 | -
15-methyl-3-oxo-hexa-decanoyl-ACPNADP+ oxidoreductase | 15-methyl-3-oxo-hexa-decanoyl-ACP + H+ + NADPH ⇌ 15-methyl-3-hydroxy-hexa-decanoyl-ACP + NADP+ | cytosol | 1.1.1.100 | 411469.3.peg.1581 or 411469.3.peg.1764 or 411469.3.peg.1954 or 411469.3.peg.56 | -
15-methyl-3-hydroxy-hexa-decanoyl-ACP hydro-lyase | 15-methyl-3-hydroxy-hexa-decanoyl-ACP → 15-methyl-trans-hexa-dec-2-enoyl-ACP + H2O | cytosol | 4.2.1.59 | 411469.3.peg.1957 | -
3-oxoacyl-[acyl-carrier-protein] synthase (n-C14:0) | Dodecanoyl-ACP (n-C12:0ACP) + H+ + Malonyl-[acyl-carrier protein] → 3-Oxotetradecanoyl-[acyl-carrier protein] + acyl carrier protein + CO2 | cytosol | 2.3.1.41 | 411469.3.peg.1950 and 411469.3.peg.1955 | -
3-oxoacyl-[acyl-carrier-protein] reductase (n-C14:0) | 3-Oxotetradecanoyl-[acyl-carrier protein] + H+ + NADPH ⇌ (R)-3-Hydroxytetradecanoyl-[acyl-carrier protein] + NADP+ | cytosol | 1.1.1.100 | 411469.3.peg.1581 or 411469.3.peg.1764 or 411469.3.peg.1954 or 411469.3.peg.56 | -
3-hydroxyacyl-[acyl-carrier-protein] dehydratase (n-C14:0) | (R)-3-Hydroxytetradecanoyl-[acyl-carrier protein] → H2O + trans-Tetradec-2-enoyl-[acyl-carrier protein] | cytosol | 4.2.1.59 | 411469.3.peg.1957 | -
3-oxoacyl-[acyl-carrier-protein] synthase (n-C16:0) | H+ + Malonyl-[acyl-carrier protein] + Myristoyl-ACP (n-C14:0ACP) → 3-Oxohexadecanoyl-[acyl-carrier protein] + acyl carrier protein + CO2 | cytosol | 2.3.1.41 | 411469.3.peg.1950 and 411469.3.peg.1955 | -
3-oxoacyl-[acyl-carrier-protein] reductase (n-C16:0) | 3-Oxohexadecanoyl-[acyl-carrier protein] + H+ + NADPH ⇌ R-3-hydroxypalmitoyl-[acyl-carrier protein] + NADP+ | cytosol | 1.1.1.100 | 411469.3.peg.1581 or 411469.3.peg.1764 or 411469.3.peg.1954 or 411469.3.peg.56 | -
3-hydroxyacyl-[acyl-carrier-protein] dehydratase (n-C16:0) | R-3-hydroxypalmitoyl-[acyl-carrier protein] → H2O + trans-Hexadec-2-enoyl-[acyl-carrier protein] | cytosol | 4.2.1.59 | 411469.3.peg.1957 | -
3-oxoacyl-[acyl-carrier-protein] synthase (n-C18:0) | H+ + Malonyl-[acyl-carrier protein] + Palmitoyl-ACP (n-C16:0ACP) → 3-Oxooctadecanoyl-[acyl-carrier protein] + acyl carrier protein + CO2 | cytosol | 2.3.1.41 | 411469.3.peg.1950 and 411469.3.peg.1955 | -
3-oxoacyl-[acyl-carrier-protein] reductase (n-C18:0) | 3-Oxooctadecanoyl-[acyl-carrier protein] + H+ + NADPH ⇌ (R)-3-Hydroxyoctadecanoyl-[acyl-carrier protein] + NADP+ | cytosol | 1.1.1.100 | 411469.3.peg.1581 or 411469.3.peg.1764 or 411469.3.peg.1954 or 411469.3.peg.56 | -
3-hydroxyacyl-[acyl-carrier-protein] dehydratase (n-C18:0) | (R)-3-Hydroxyoctadecanoyl-[acyl-carrier protein] → H2O + trans-octadec-2-enoyl-[acyl-carrier protein] | cytosol | 4.2.1.59 | 411469.3.peg.1957 | -
2-methylpropionyl-ACPmalonyl-[acyl-carrier-protein] C-acyltransferase (decarboxylating) | 2-methylpropionyl-ACP,isobutyryl-ACP + H+ + Malonyl-[acyl-carrier protein] → 4-methyl-3-oxo-pentanoyl-ACP + acyl carrier protein + CO2 | cytosol | 2.3.1.41 | 411469.3.peg.1950 and 411469.3.peg.1955 | -
4-methyl-3-oxo-pentanoyl-ACPNADP+ oxidoreductase | 4-methyl-3-oxo-pentanoyl-ACP + H+ + NADPH ⇌ 4-methyl-3-hydroxy-pentanoyl-ACP + NADP+ | cytosol | 1.1.1.100 | 411469.3.peg.1581 or 411469.3.peg.1764 or 411469.3.peg.1954 or 411469.3.peg.56 | -
4-methyl-3-hydroxy-pentanoyl-ACP hydro-lyase | 4-methyl-3-hydroxy-pentanoyl-ACP → 4-methyl-trans-pent-2-enoyl-ACP + H2O | cytosol | 4.2.1.59 | 411469.3.peg.1957 | -
3-methylbutanoyl-ACPmalonyl-[acyl-carrier-protein] C-acyltransferase (decarboxylating) | 3-methylbutanoyl-ACP,isovaleryl-ACP + H+ + Malonyl-[acyl-carrier protein] → 5-methyl-3-oxo-hexanoyl-ACP + acyl carrier protein + CO2 | cytosol | 2.3.1.41 | 411469.3.peg.1950 and 411469.3.peg.1955 | -
5-methyl-3-oxo-hexanoyl-ACPNADP+ oxidoreductase | 5-methyl-3-oxo-hexanoyl-ACP + H+ + NADPH ⇌ 5-methyl-3-hydroxy-hexanoyl-ACP + NADP+ | cytosol | 1.1.1.100 | 411469.3.peg.1581 or 411469.3.peg.1764 or 411469.3.peg.1954 or 411469.3.peg.56 | -
5-methyl-3-hydroxy-hexanoyl-ACP hydro-lyase | 5-methyl-3-hydroxy-hexanoyl-ACP → 5-methyl-trans-hex-2-enoyl-ACP + H2O | cytosol | 4.2.1.59 | 411469.3.peg.1957 | -
4-methyl-3-oxo-hexanoyl-ACPmalonyl-[acyl-carrier-protein] C-acyltransferase (decarboxylating) | 2-methylbutanoyl-ACP,2-methylbutyryl-ACP + H+ + Malonyl-[acyl-carrier protein] → 4-methyl-3-oxo-hexanoyl-ACP + acyl carrier protein + CO2 | cytosol | 2.3.1.41 | 411469.3.peg.1950 and 411469.3.peg.1955 | -
4-methyl-3-oxo-hexanoyl-ACPNADP+ oxidoreductase | 4-methyl-3-oxo-hexanoyl-ACP + H+ + NADPH ⇌ 4-methyl-3-hydroxy-hexanoyl-ACP + NADP+ | cytosol | 1.1.1.100 | 411469.3.peg.1581 or 411469.3.peg.1764 or 411469.3.peg.1954 or 411469.3.peg.56 | -
4-methyl-3-hydroxy-hexanoyl-ACP hydro-lyase | 4-methyl-3-hydroxy-hexanoyl-ACP → 4-methyl-trans-hex-2-enoyl-ACP + H2O | cytosol | 4.2.1.59 | 411469.3.peg.1957 | -
4-methyl-pentanoyl-ACPmalonyl-[acyl-carrier-protein] C-acyltransferase (decarboxylating) | 4-methyl-pentanoyl-ACP + H+ + Malonyl-[acyl-carrier protein] → 6-methyl-3-oxo-heptanoyl-ACP + acyl carrier protein + CO2 | cytosol | 2.3.1.41 | 411469.3.peg.1950 and 411469.3.peg.1955 | -
6-methyl-3-oxo-heptanoyl-ACPNADP+ oxidoreductase | 6-methyl-3-oxo-heptanoyl-ACP + H+ + NADPH ⇌ 6-methyl-3-hydroxy-heptanoyl-ACP + NADP+ | cytosol | 1.1.1.100 | 411469.3.peg.1581 or 411469.3.peg.1764 or 411469.3.peg.1954 or 411469.3.peg.56 | -
6-methyl-3-hydroxy-heptanoyl-ACP hydro-lyase | 6-methyl-3-hydroxy-heptanoyl-ACP → 6-methyl-trans-hept-2-enoyl-ACP + H2O | cytosol | 4.2.1.59 | 411469.3.peg.1957 | -
4-methyl-hexanoyl-ACPmalonyl-[acyl-carrier-protein] C-acyltransferase (decarboxylating) | 4-methyl-hexanoyl-ACP + H+ + Malonyl-[acyl-carrier protein] → 6-methyl-3-oxo-octanoyl-ACP + acyl carrier protein + CO2 | cytosol | 2.3.1.41 | 411469.3.peg.1950 and 411469.3.peg.1955 | -
6-methyl-3-oxo-octanoyl-ACPNADP+ oxidoreductase | 6-methyl-3-oxo-octanoyl-ACP + H+ + NADPH ⇌ 6-methyl-3-hydroxy-octanoyl-ACP + NADP+ | cytosol | 1.1.1.100 | 411469.3.peg.1581 or 411469.3.peg.1764 or 411469.3.peg.1954 or 411469.3.peg.56 | -
6-methyl-3-hydroxy-octanoyl-ACP hydro-lyase | 6-methyl-3-hydroxy-octanoyl-ACP → 6-methyl-trans-oct-2-enoyl-ACP + H2O | cytosol | 4.2.1.59 | 411469.3.peg.1957 | -
5-methyl-hexanoyl-ACPmalonyl-[acyl-carrier-protein] C-acyltransferase (decarboxylating) | 5-methyl-hexanoyl-ACP + H+ + Malonyl-[acyl-carrier protein] → 7-methyl-3-oxo-octanoyl-ACP + acyl carrier protein + CO2 | cytosol | 2.3.1.41 | 411469.3.peg.1950 and 411469.3.peg.1955 | -
7-methyl-3-oxo-octanoyl-ACPNADP+ oxidoreductase | 7-methyl-3-oxo-octanoyl-ACP + H+ + NADPH ⇌ 7-methyl-3-hydroxy-octanoyl-ACP + NADP+ | cytosol | 1.1.1.100 | 411469.3.peg.1581 or 411469.3.peg.1764 or 411469.3.peg.1954 or 411469.3.peg.56 | -
7-methyl-3-hydroxy-octanoyl-ACP hydro-lyase | 7-methyl-3-hydroxy-octanoyl-ACP → 7-methyl-trans-oct-2-enoyl-ACP + H2O | cytosol | 4.2.1.59 | 411469.3.peg.1957 | -
3-oxoacyl-[acyl-carrier-protein] synthase (n-C6:0) | Butyryl-ACP (n-C4:0ACP) + H+ + Malonyl-[acyl-carrier protein] → 3-Oxohexanoyl-[acyl-carrier protein] + acyl carrier protein + CO2 | cytosol | 2.3.1.41 | 411469.3.peg.1950 and 411469.3.peg.1955 | -
3-oxoacyl-[acyl-carrier-protein] reductase (n-C6:0) | 3-Oxohexanoyl-[acyl-carrier protein] + H+ + NADPH ⇌ (R)-3-Hydroxyhexanoyl-[acyl-carrier protein] + NADP+ | cytosol | 1.1.1.100 | 411469.3.peg.1581 or 411469.3.peg.1764 or 411469.3.peg.1954 or 411469.3.peg.56 | -
3-hydroxyacyl-[acyl-carrier-protein] dehydratase (n-C6:0) | (R)-3-Hydroxyhexanoyl-[acyl-carrier protein] → H2O + trans-Hex-2-enoyl-[acyl-carrier protein] | cytosol | 4.2.1.59 | 411469.3.peg.1957 | -
6-methyl-heptanoyl-ACPmalonyl-[acyl-carrier-protein] C-acyltransferase (decarboxylating) | 6-methyl-heptanoyl-ACP + H+ + Malonyl-[acyl-carrier protein] → 8-methyl-3-oxo-nonanoyl-ACP + acyl carrier protein + CO2 | cytosol | 2.3.1.41 | 411469.3.peg.1950 and 411469.3.peg.1955 | -
8-methyl-3-oxo-nonanoyl-ACPNADP+ oxidoreductase | 8-methyl-3-oxo-nonanoyl-ACP + H+ + NADPH ⇌ 8-methyl-3-hydroxy-nonanoyl-ACP + NADP+ | cytosol | 1.1.1.100 | 411469.3.peg.1581 or 411469.3.peg.1764 or 411469.3.peg.1954 or 411469.3.peg.56 | -
8-methyl-3-hydroxy-nonanoyl-ACP hydro-lyase | 8-methyl-3-hydroxy-nonanoyl-ACP → 8-methyl-trans-non-2-enoyl-ACP + H2O | cytosol | 4.2.1.59 | 411469.3.peg.1957 | -
6-methyl-octanoyl-ACPmalonyl-[acyl-carrier-protein] C-acyltransferase (decarboxylating) | 6-methyl-octanoyl-ACP + H+ + Malonyl-[acyl-carrier protein] → 8-methyl-3-oxo-decanoyl-ACP + acyl carrier protein + CO2 | cytosol | 2.3.1.41 | 411469.3.peg.1950 and 411469.3.peg.1955 | -
8-methyl-3-oxo-decanoyl-ACPNADP+ oxidoreductase | 8-methyl-3-oxo-decanoyl-ACP + H+ + NADPH ⇌ 8-methyl-3-hydroxy-decanoyl-ACP + NADP+ | cytosol | 1.1.1.100 | 411469.3.peg.1581 or 411469.3.peg.1764 or 411469.3.peg.1954 or 411469.3.peg.56 | -
8-methyl-3-hydroxy-decanoyl-ACP hydro-lyase | 8-methyl-3-hydroxy-decanoyl-ACP → 8-methyl-trans-dec-2-enoyl-ACP + H2O | cytosol | 4.2.1.59 | 411469.3.peg.1957 | -
7-methyl-octanoyl-ACPmalonyl-[acyl-carrier-protein] C-acyltransferase (decarboxylating) | 7-methyl-octanoyl-ACP + H+ + Malonyl-[acyl-carrier protein] → 9-methyl-3-oxo-decanoyl-ACP + acyl carrier protein + CO2 | cytosol | 2.3.1.41 | 411469.3.peg.1950 and 411469.3.peg.1955 | -
9-methyl-3-oxo-decanoyl-ACPNADP+ oxidoreductase | 9-methyl-3-oxo-decanoyl-ACP + H+ + NADPH ⇌ 9-methyl-3-hydroxy-decanoyl-ACP + NADP+ | cytosol | 1.1.1.100 | 411469.3.peg.1581 or 411469.3.peg.1764 or 411469.3.peg.1954 or 411469.3.peg.56 | -
9-methyl-3-hydroxy-decanoyl-ACP hydro-lyase | 9-methyl-3-hydroxy-decanoyl-ACP → 9-methyl-trans-dec-2-enoyl-ACP + H2O | cytosol | 4.2.1.59 | 411469.3.peg.1957 | -
3-oxoacyl-[acyl-carrier-protein] synthase (n-C8:0) | H+ + Hexanoyl-ACP (n-C6:0ACP) + Malonyl-[acyl-carrier protein] → 3-Oxooctanoyl-[acyl-carrier protein] + acyl carrier protein + CO2 | cytosol | 2.3.1.41 | 411469.3.peg.1950 and 411469.3.peg.1955 | -
3-oxoacyl-[acyl-carrier-protein] reductase (n-C8:0) | 3-Oxooctanoyl-[acyl-carrier protein] + H+ + NADPH ⇌ (R)-3-Hydroxyoctanoyl-[acyl-carrier protein] + NADP+ | cytosol | 1.1.1.100 | 411469.3.peg.1581 or 411469.3.peg.1764 or 411469.3.peg.1954 or 411469.3.peg.56 | -
3-hydroxyacyl-[acyl-carrier-protein] dehydratase (n-C8:0) | (R)-3-Hydroxyoctanoyl-[acyl-carrier protein] → H2O + trans-Oct-2-enoyl-[acyl-carrier protein] | cytosol | 4.2.1.59 | 411469.3.peg.1957 | -
8-methyl-decanoyl-ACPmalonyl-[acyl-carrier-protein] C-acyltransferase (decarboxylating) | 8-methyl-decanoyl-ACP + H+ + Malonyl-[acyl-carrier protein] → 10-methyl-3-oxo-dodecanoyl-ACP + acyl carrier protein + CO2 | cytosol | 2.3.1.41 | 411469.3.peg.1950 and 411469.3.peg.1955 | -
10-methyl-3-oxo-dodecanoyl-ACPNADP+ oxidoreductase | 10-methyl-3-oxo-dodecanoyl-ACP + H+ + NADPH ⇌ 10-methyl-3-hydroxy-dodecanoyl-ACP + NADP+ | cytosol | 1.1.1.100 | 411469.3.peg.1581 or 411469.3.peg.1764 or 411469.3.peg.1954 or 411469.3.peg.56 | -
10-methyl-3-hydroxy-dodecanoyl-ACP hydro-lyase | 10-methyl-3-hydroxy-dodecanoyl-ACP → 10-methyl-trans-dodec-2-enoyl-ACP + H2O | cytosol | 4.2.1.59 | 411469.3.peg.1957 | -
8-methyl-nonanoyl-ACPmalonyl-[acyl-carrier-protein] C-acyltransferase (decarboxylating) | 8-methyl-nonanoyl-ACP + H+ + Malonyl-[acyl-carrier protein] → 10-methyl-3-oxo-undecanoyl-ACP + acyl carrier protein + CO2 | cytosol | 2.3.1.41 | 411469.3.peg.1950 and 411469.3.peg.1955 | -
10-methyl-3-oxo-undecanoyl-ACPNADP+ oxidoreductase | 10-methyl-3-oxo-undecanoyl-ACP + H+ + NADPH ⇌ 10-methyl-3-hydroxy-undecanoyl-ACP + NADP+ | cytosol | 1.1.1.100 | 411469.3.peg.1581 or 411469.3.peg.1764 or 411469.3.peg.1954 or 411469.3.peg.56 | -
10-methyl-3-hydroxy-undecanoyl-ACP hydro-lyase | 10-methyl-3-hydroxy-undecanoyl-ACP → 10-methyl-trans-undec-2-enoyl-ACP + H2O | cytosol | 4.2.1.59 | 411469.3.peg.1957 | -
9-methyl-decanoyl-ACPmalonyl-[acyl-carrier-protein] C-acyltransferase (decarboxylating) | 9-methyl-decanoyl-ACP + H+ + Malonyl-[acyl-carrier protein] → 11-methyl-3-oxo-dodecanoyl-ACP + acyl carrier protein + CO2 | cytosol | 2.3.1.41 | 411469.3.peg.1950 and 411469.3.peg.1955 | -
11-methyl-3-oxo-dodecanoyl-ACPNADP+ oxidoreductase | 11-methyl-3-oxo-dodecanoyl-ACP + H+ + NADPH ⇌ 11-methyl-3-hydroxy-dodecanoyl-ACP + NADP+ | cytosol | 1.1.1.100 | 411469.3.peg.1581 or 411469.3.peg.1764 or 411469.3.peg.1954 or 411469.3.peg.56 | -
11-methyl-3-hydroxy-dodecanoyl-ACP hydro-lyase | 11-methyl-3-hydroxy-dodecanoyl-ACP → 11-methyl-trans-dodec-2-enoyl-ACP + H2O | cytosol | 4.2.1.59 | 411469.3.peg.1957 | -
3-hydroxyacyl-CoA ((R)-3-hydroxybutanoyl-CoA) | (R)-3-hydroxybutanoyl-CoA(4-) ⇌ crotonoyl-CoA(4-) + H2O | cytosol | 4.2.1.55 | 411469.3.peg.61 | -
3-hydroxyacyl-CoA dehydratase (3-hydroxybutanoyl-CoA) | (S)-3-hydroxybutanoyl-CoA(4-) ⇌ crotonoyl-CoA(4-) + H2O | cytosol | 4.2.1.17 | - | -
fatty-acid--CoA ligase (tetradecanoate) | ATP + CoA + tetradecanoate (n-C14:0) ⇌ AMP + Diphosphate + Tetradecanoyl-CoA (n-C14:0CoA) | cytosol | - | 411469.3.peg.1032 or 411469.3.peg.273 | -
C160 Fatty Acid Activation | ATP + CoA + Hexadecanoate (n-C16:0) → AMP + Palmitoyl-CoA (n-C16:0CoA) + Diphosphate | cytosol | 6.2.1.3 | 411469.3.peg.1032 or 411469.3.peg.273 | -
Fatty-Acid- Coenzyme A Ligase (Hexadecenoate) | ATP + CoA + Hexadecenoate (n-C16:1) ⇌ AMP + Hexadecenoyl-CoA (n-C16:1CoA) + Diphosphate | cytosol | - | 411469.3.peg.1032 or 411469.3.peg.273 | -
C180 Fatty Acid Activation | ATP + CoA + octadecanoate (n-C18:0) → AMP + Diphosphate + Stearoyl-CoA (n-C18:0CoA) | cytosol | 6.2.1.3 | 411469.3.peg.1032 or 411469.3.peg.273 | -
C181 Fatty Acid Activation | ATP + CoA + octadecenoate (n-C18:1) → AMP + Octadecenoyl-CoA (n-C18:1CoA) + Diphosphate | cytosol | 6.2.1.3 | 411469.3.peg.1032 or 411469.3.peg.273 | -
fatty-acid--CoA ligase (ANTEISO15) | ATP + CoA + Fatty acid (Anteiso-C15:0) ⇌ fa4coa,Anteiso-C15:0 CoA Anteisopentadecanoyl-CoA + AMP + Diphosphate | cytosol | 6.2.1.3 | 411469.3.peg.1032 or 411469.3.peg.273 | -
fatty-acid--CoA ligase (ANTEISO17) | ATP + CoA + Fatty acid (Anteiso-C17:0) ⇌ fa12coa,Anteiso-C17:0 CoA Anteisoheptadecanoyl-CoA + AMP + Diphosphate | cytosol | 6.2.1.3 | 411469.3.peg.1032 or 411469.3.peg.273 | -
fatty-acid--CoA ligase (ISO14) | ATP + CoA + Fatty acid (Iso-C14:0) ⇌ AMP + fa1coa,Iso-C14:0 CoA Isotetradecanoyl-CoA + Diphosphate | cytosol | 6.2.1.3 | 411469.3.peg.1032 or 411469.3.peg.273 | -
fatty-acid--CoA ligase (ISO15) | ATP + CoA + Fatty acid (Iso-C15:0) ⇌ AMP + fa3coa,Iso-C15:0 CoA Isopentadecanoyl-CoA + Diphosphate | cytosol | 6.2.1.3 | 411469.3.peg.1032 or 411469.3.peg.273 | -
fatty-acid--CoA ligase (ISO16) | ATP + CoA + Fatty acid (iso-C16:0) ⇌ AMP + fa6coa,Iso-C16:0 CoA Isohexadecanoyl-CoA + Diphosphate | cytosol | 6.2.1.3 | 411469.3.peg.1032 or 411469.3.peg.273 | -
fatty-acid--CoA ligase (ISO17) | ATP + CoA + Fatty acid (Iso-C17:0) ⇌ AMP + fa11coa, Iso-C17:0 CoA Isoheptadecanoyl-CoA + Diphosphate | cytosol | 6.2.1.3 | 411469.3.peg.1032 or 411469.3.peg.273 | -
3-hydroxyacyl-CoA dehydrogenase (acetoacetyl-CoA) | Acetoacetyl-CoA + H+ + NADH ⇌ (S)-3-hydroxybutanoyl-CoA(4-) + NAD+ | cytosol | 1.1.1.35 | 411469.3.peg.62 | -
3-hydroxyacyl-CoA dehydrogenase (3-oxohexanoyl-CoA) | 3-Oxohexanoyl-CoA + H+ + NADH ⇌ (S)-3-Hydroxyhexanoyl-CoA + NAD+ | cytosol | 1.1.1.35 | 411469.3.peg.62 | -
3-hydroxyacyl-CoA dehydrogenase (3-oxooctanoyl-CoA) | 3-Oxooctanoyl-CoA + H+ + NADH ⇌ (S)-3-Hydroxyoctanoyl-CoA + NAD+ | cytosol | 1.1.1.35 | 411469.3.peg.62 | -
3-hydroxyacyl-CoA dehydrogenase (3-oxodecanoyl-CoA) | 3-Oxodecanoyl-CoA + H+ + NADH ⇌ (S)-3-Hydroxydecanoyl-CoA + NAD+ | cytosol | 1.1.1.35 | 411469.3.peg.62 | -
3-hydroxyacyl-CoA dehydrogenase (3-oxododecanoyl-CoA) | 3-Oxododecanoyl-CoA + H+ + NADH ⇌ (S)-3-Hydroxydodecanoyl-CoA + NAD+ | cytosol | 1.1.1.35 | 411469.3.peg.62 | -
3-hydroxyacyl-CoA dehydrogenase (3-oxotetradecanoyl-CoA) | 3-Oxotetradecanoyl-CoA + H+ + NADH ⇌ (S)-3-Hydroxytetradecanoyl-CoA + NAD+ | cytosol | 1.1.1.35 | 411469.3.peg.62 | -
3-hydroxyacyl-CoA dehydrogenase (3-oxohexadecanoyl-CoA) | 3-oxopalmitoyl-CoA(4-) + H+ + NADH ⇌ (S)-3-Hydroxyhexadecanoyl-CoA + NAD+ | cytosol | 1.1.1.35 | 411469.3.peg.62 | -
3-hydroxyacyl-CoA dehydrogenase (2-Methylacetoacetyl-CoA) | (2S,3S)-3-hydroxy-2-methylbutanoyl-CoA(4-) + NAD+ ⇌ 2-methylacetoacetyl-CoA(4-) + H+ + NADH | cytosol | 1.1.1.35 | 411469.3.peg.62 | -
3-hydroxyadipyl-CoA dehydrogenase (NADH) | (3S)-3-Hydroxyadipyl-CoA + NAD+ → H+ + NADH + 3-Oxoadipyl-CoA | cytosol | 1.1.1.35 | 411469.3.peg.62 | -
beta-ketoacyl-ACP synthase | Acetyl-ACP + H+ + Malonyl-[acyl-carrier protein] → acyl carrier protein + Acetoacetyl-ACP + CO2 | cytosol | 2.3.1.41 | 411469.3.peg.1950 and 411469.3.peg.1955 | -
3-oxoacyl-[acyl-carrier-protein] reductase (n-C4:0) | Acetoacetyl-ACP + H+ + NADPH ⇌ (3R)-3-Hydroxyacyl-[acyl-carrier protein] + NADP+ | cytosol | 1.1.1.100 | 411469.3.peg.1581 or 411469.3.peg.1764 or 411469.3.peg.1954 or 411469.3.peg.56 | -
3-hydroxyacyl-[acyl-carrier-protein] dehydratase (n-C4:0) | (3R)-3-Hydroxyacyl-[acyl-carrier protein] → But-2-enoyl-[acyl-carrier protein] + H2O | cytosol | 4.2.1.59 | 411469.3.peg.1957 | -

Subsystem: Fatty acid synthesis